One subsystem of 1528099.142 (emmamglass/ProbioticsAndWomensHealth), a genome-scale metabolic model of Lawsonella clevelandensis: 13 reactions and 10 genes.
The model file names no subsystems; reactions are grouped by the subsystem or pathway that their identifiers have in BiGG, VMH, KEGG or MetaCyc, so a group may be only a fragment of its pathway.
Gene identifiers with a prefix, such as dpc:A6048_02890, appear to be sequence matches in KEGG and can belong to other species.

- CMP + 2-C-methyl-D-erythritol2-4-cyclodiphosphate -> 2-phospho-4--cytidine5-diphospho-2-C-methyl-D-erythritol in the cytosol. 2-C-methyl-D-erythritol 2,4-cyclodiphosphate synthase (EC 4.6.1.12), encoded by dpc:A6048_02890.
- 4--cytidine5-diphospho-2-C-methyl-D-erythritol + ATP <-> ADP + H+ + 2-phospho-4--cytidine5-diphospho-2-C-methyl-D-erythritol in the cytosol. Cdp-Me Kinase (EC 2.7.1.148), encoded by cbq:AL705_02075.
- 2-C-methyl-D-erythritol4-phosphate + NADP <-> NADPH + H+ + 1-deoxy-D-xylulose5-phosphate in the cytosol. 1-Deoxy-D-xylulose-5-phosphate isomeroreductase (EC 1.1.1.267), encoded by cbq:AL705_01115.
- 2 Reducedferredoxin + 2 H+ + 2-C-methyl-D-erythritol2-4-cyclodiphosphate <-> 1-Hydroxy-2-methyl-2-butenyl 4-diphosphate + 2 Oxidizedferredoxin + H2O in the cytosol. (E)-4-hydroxy-3-methylbut-2-en-1-yl-diphosphate:oxidized ferredoxin (EC 1.17.7.1), encoded by cbq:AL705_01105.
- NADH + H+ + 1-Hydroxy-2-methyl-2-butenyl 4-diphosphate -> DMAPP + H2O + NAD in the cytosol. (E)-4-hydroxy-3-methylbut-2-en-1-yl diphosphate reductase (EC 1.17.1.2), encoded by mtho:MOTHE_c13140 or cbq:AL705_01890.
- Isopentenyldiphosphate + DMAPP -> PPi + H+ + Geranyldiphosphate in the cytosol. (2E,6E)-farnesyl diphosphate synthetase (EC 2.5.1.1), encoded by cbq:AL705_07710.
- Geranyldiphosphate + Isopentenyldiphosphate -> PPi + H+ + Farnesyldiphosphate in the cytosol. (2E,6E)-farnesyl diphosphate synthase (EC 2.5.1.10), encoded by cbq:AL705_07710.
- 4 Isopentenyldiphosphate + Farnesyldiphosphate -> all-trans-Heptaprenyl diphosphate + 4 PPi + 4 H+ in the cytosol. Heppp Synthase (EC 2.5.1.30), encoded by cbq:AL705_03155.
- Isopentenyldiphosphate + Farnesyldiphosphate -> Geranylgeranyl diphosphate + PPi + H+ in the cytosol. Trans,Trans-Farnesyl-Diphosphate:Isopentenyl-Diphosphate Farnesyltranstransferase (EC 2.5.1.29), encoded by cbq:AL705_07710.
- Isopentenyldiphosphate + Geranyldiphosphate -> (2Z,6E)-Farnesyl diphosphate + PPi + H+ in the cytosol. Z-farnesyl diphosphate synthase (EC 2.5.1.68), encoded by cbq:AL705_01930.
- Isopentenyldiphosphate <-> DMAPP in the cytosol. Isopentenyl-diphosphate delta3-delta2-isomerase (EC 5.3.3.2), no gene assigned.
- NADPH + H+ + 1-Hydroxy-2-methyl-2-butenyl 4-diphosphate -> H2O + NADP + Isopentenyldiphosphate in the cytosol. (E)-4-hydroxy-3-methylbut-2-en-1-yl diphosphate reductase (EC 1.17.1.2), encoded by mtho:MOTHE_c13140 or cbq:AL705_01890.
- trans,trans,cis-Geranylgeranyl diphosphate + 7 Isopentenyldiphosphate -> 7 PPi + 7 H+ + Bactoprenyl diphosphate in the cytosol. Di-Trans,Poly-Cis-Decaprenyl-Diphosphate:Isopentenyl-Diphosphate (EC 2.5.1.31), encoded by cbq:AL705_07290.

Genes: dpc:A6048_02890, cbq:AL705_03155, cbq:AL705_01115, cbq:AL705_01105, mtho:MOTHE_c13140, cbq:AL705_01890, cbq:AL705_07710, cbq:AL705_01930, cbq:AL705_07290, cbq:AL705_02075

Subsystem: Terpenoid backbone biosynthesis